# Folate biosynthesis - Streptococcus suis SC84 (serotype 2)
KEGG pathway sss00790
Organism: Streptococcus suis SC84 (serotype 2) (Prokaryotes > Bacteria > Bacilli > Streptococcus)
Projected from a reference pathway through KEGG orthologs, so not all of it need apply to this organism.
Class: Metabolism > Metabolism of cofactors and vitamins

## Tetrahydrofolate biosynthesis, GTP => THF (module M00126, partly present)
(1) GTP => Formamidopyrimidine nucleoside triphosphate. GTP + H2O <=> Formamidopyrimidine nucleoside triphosphate (R00428, EC 3.5.4.16). Catalysed by GTP cyclohydrolase IA: folE (SSUSC84_1027).
(2) Formamidopyrimidine nucleoside triphosphate => 2,5-Diaminopyrimidine nucleoside triphosphate. Formamidopyrimidine nucleoside triphosphate + H2O <=> 2,5-Diaminopyrimidine nucleoside triphosphate + Formate (R05046, EC 3.5.4.16). Catalysed by GTP cyclohydrolase IA: folE.
(3) 2,5-Diaminopyrimidine nucleoside triphosphate <=> 2,5-Diamino-6-(5'-triphosphoryl-3',4'-trihydroxy-2'-oxopentyl)-amino-4-oxopyrimidine (R05048, EC 3.5.4.16). Catalysed by GTP cyclohydrolase IA: folE.
(4) 2,5-Diamino-6-(5'-triphosphoryl-3',4'-trihydroxy-2'-oxopentyl)-amino-4-oxopyrimidine => 7,8-Dihydroneopterin 3'-triphosphate. 7,8-Dihydroneopterin 3'-triphosphate + H2O <=> 2,5-Diamino-6-(5'-triphosphoryl-3',4'-trihydroxy-2'-oxopentyl)-amino-4-oxopyrimidine (R04639, EC 3.5.4.16). Catalysed by GTP cyclohydrolase IA: folE.
(5) 7,8-Dihydroneopterin 3'-triphosphate => Dihydroneopterin phosphate. Reaction R04638. No gene is listed for this step.
(6) Dihydroneopterin phosphate => 7,8-Dihydroneopterin. Reaction R04621. No gene is listed for this step.
(7) 7,8-Dihydroneopterin => 6-(Hydroxymethyl)-7,8-dihydropterin. 7,8-Dihydroneopterin <=> Glycolaldehyde + 6-(Hydroxymethyl)-7,8-dihydropterin (R03504, EC 4.1.2.25). Catalysed by 7,8-dihydroneopterin aldolase/epimerase/oxygenase: folQ (SSUSC84_1025).
(8) 6-(Hydroxymethyl)-7,8-dihydropterin => 6-Hydroxymethyl-7,8-dihydropterin diphosphate. ATP + 6-(Hydroxymethyl)-7,8-dihydropterin <=> AMP + 6-Hydroxymethyl-7,8-dihydropterin diphosphate (R03503, EC 2.7.6.3). Catalysed by 2-amino-4-hydroxy-6-hydroxymethyldihydropteridine diphosphokinase: folK (SSUSC84_1024).
(9) From the product of step 7: 6-(Hydroxymethyl)-7,8-dihydropterin => Dihydropteroate. 6-(Hydroxymethyl)-7,8-dihydropterin + 4-Aminobenzoate <=> Dihydropteroate + H2O (R03066, EC 2.5.1.15). Catalysed by dihydropteroate synthase: folP (SSUSC84_1026).
(10) From the product of step 8: 6-Hydroxymethyl-7,8-dihydropterin diphosphate => Dihydropteroate. 6-Hydroxymethyl-7,8-dihydropterin diphosphate + 4-Aminobenzoate <=> Diphosphate + Dihydropteroate (R03067, EC 2.5.1.15). Catalysed by dihydropteroate synthase: folP.
(11) Dihydropteroate => Dihydrofolate. ATP + Dihydropteroate + L-Glutamate <=> ADP + Orthophosphate + Dihydrofolate (R02237, EC 6.3.2.12, 6.3.2.17). Catalysed by dihydrofolate synthase / folylpolyglutamate synthase: folC (SSUSC84_0131), SSUSC84_0050.
(12) Dihydrofolate <=> Tetrahydrofolate. Tetrahydrofolate + NAD+ <=> Dihydrofolate + NADH + H+ (R00936, EC 1.5.1.3). Catalysed by dihydrofolate reductase: dyr (SSUSC84_0742). Alternatively: Tetrahydrofolate + NADP+ <=> Dihydrofolate + NADPH + H+ (R00939, EC 1.5.1.3). Catalysed by dihydrofolate reductase: dyr.

## Further reactions
* 7,8-Dihydroneopterin => 7,8-Dihydroxanthopterin. 7,8-Dihydroneopterin + Oxygen <=> 7,8-Dihydroxanthopterin + Formate + Glycolaldehyde (R11037, EC 1.13.11.81). Catalysed by 7,8-dihydroneopterin aldolase/epimerase/oxygenase: folQ.
* 7,8-Dihydroneopterin <=> 7,8-Dihydromonapterin (R11073, EC 5.1.99.8). Catalysed by 7,8-dihydroneopterin aldolase/epimerase/oxygenase: folQ.
* Dihydrofolate <=> Folate. Dihydrofolate + NAD+ <=> Folate + NADH + H+ (R02235, EC 1.5.1.3). Catalysed by dihydrofolate reductase: dyr.
* Folate => Tetrahydrofolate. Tetrahydrofolate + 2 NAD+ <=> Folate + 2 NADH + 2 H+ (R00937, EC 1.5.1.3). Catalysed by dihydrofolate reductase: dyr.
* Tetrahydrofolate <=> THF-L-glutamate. ATP + Tetrahydrofolate + L-Glutamate <=> ADP + Orthophosphate + THF-L-glutamate (R00942, EC 6.3.2.17). Catalysed by dihydrofolate synthase / folylpolyglutamate synthase: folC, SSUSC84_0050.
* Folate => Tetrahydrofolate. Tetrahydrofolate + 2 NADP+ <=> Folate + 2 NADPH + 2 H+ (R00940, EC 1.5.1.3). Catalysed by dihydrofolate reductase: dyr.
* Dihydrofolate <=> Folate. Dihydrofolate + NADP+ <=> Folate + NADPH + H+ (R02236, EC 1.5.1.3). Catalysed by dihydrofolate reductase: dyr.
* 7,8-Dihydrobiopterin => Tetrahydrobiopterin. Tetrahydrobiopterin + NADP+ <=> 7,8-Dihydrobiopterin + NADPH + H+ (R11765, EC 1.5.1.3). Catalysed by dihydrofolate reductase: dyr.
* THF-polyglutamate <=> THF-polyglutamate. ATP + THF-polyglutamate(n) + L-Glutamate <=> ADP + Orthophosphate + THF-polyglutamate(n+1) (R04241, EC 6.3.2.17). Catalysed by dihydrofolate synthase / folylpolyglutamate synthase: folC, SSUSC84_0050.
